AGORA2 Escherichia coli PA38: Propanoate metabolism
Organism: Escherichia coli PA38
11 reactions and 12 genes.

reaction | equation | compartment | EC | gene rule | PMID
AACOAT: Acetoacetyl Coenzyme A:Acetate Coa-Transferase | Acetoacetate + ATP + CoA → Acetoacetyl-CoA + AMP + Diphosphate | cytosol | 6.2.1.16 | BC11_RS13720 and unknown gene | -
MMM2r: Methylmalonyl-CoA mutase | Succinyl-CoA ⇌ (R)-methylmalonyl-CoA(5-) | cytosol | 5.4.99.2 | BC11_RS07935 | -
OBTFL: 2-Oxobutanoate formate lyase | 2-Oxobutanoate + CoA → Formate + Propanoyl-CoA | cytosol | 2.3.1.54 | (BC11_RS02690 or BC11_RS06965) or BC11_RS06965 | -
MCITS: 2-Methylcitrate Synthase | H2O + Oxaloacetate + Propanoyl-CoA → 2-methylcitrate(3-) + CoA + H+ | cytosol | 2.3.3.5 | BC11_RS22775 | -
MCITD: 2-methylcitrate dehydratase | 2-methylcitrate(3-) → (Z)-but-2-ene-1,2,3-tricarboxylate + H2O | cytosol | 4.2.1.79 | BC11_RS22770 | -
MICITD: 2-methylisocitrate dehydratase | (Z)-but-2-ene-1,2,3-tricarboxylate + H2O → (2S,3R)-3-hydroxybutane-1,2,3-tricarboxylate | cytosol | 4.2.1.99 | - | -
MCITL2: methylisocitrate lyase | (2S,3R)-3-hydroxybutane-1,2,3-tricarboxylate ⇌ Pyruvate + Succinate | cytosol | 4.1.3.30 | BC11_RS22780 | -
PTA2: Phosphate acetyltransferase | phosphate + Propanoyl-CoA → CoA + Propanoyl phosphate | cytosol | 2.3.1.8 | BC11_RS10795 | -
PPAKr: Propionate kinase | ADP + Propanoyl phosphate ⇌ ATP + Propionate | cytosol | 2.7.2.1 | (BC11_RS10800 or BC11_RS06960) or BC11_RS06960 | -
ACCOAL: Acetate Coenzyme A Ligase (ADP-Forming) | ATP + CoA + Propionate → ADP + phosphate + Propanoyl-CoA | cytosol | 6.2.1.13 | BC11_RS02025 and BC11_RS22765 | -
ACS2: Acetyl Coenzyme A Synthase (Propionate) | ATP + CoA + Propionate → AMP + Propanoyl-CoA + Diphosphate | cytosol | 6.2.1.17 | BC11_RS22765 | -